iMK_draft04 (jdtibochab/sensitivityAnalysis): Phenylalanine, tyrosine and tryptophan biosynthesis
Organism: an organism or community that the file does not name
7 reactions and 7 genes.
The model file names no subsystems; reactions are grouped by the subsystem or pathway that their identifiers have in BiGG, VMH, KEGG or MetaCyc, so a group may be only a fragment of its pathway.

- Anthranilate + 5-Phospho-alpha-D-ribose 1-diphosphate -> Diphosphate + H+ + N-(5-Phospho-D-ribosyl)anthranilate in the chloroplast. N-(5-Phospho-D-ribosyl)anthranilate:pyrophosphate phosphoribosyl-transferase (EC 2.4.2.18), encoded by CylT011930-RA or CylT013698-RA.
- H+ + 1-(2-Carboxyphenylamino)-1-deoxy-D-ribulose 5-phosphate -> CO2 + H2O + C'-(3-Indolyl)-glycerol 3-phosphate in the chloroplast. Indole-3-glycerol-phosphate synthase (EC 4.1.1.48), encoded by CylT007709-RA.
- L-Glutamate + Phenylpyruvate <-> 2-Oxoglutarate + L-Phenylalanine in the chloroplast. L-Phenylalanine:2-oxoglutarate aminotransferase, chloroplast (EC 2.6.1.1, 2.6.1.5, 2.6.1.57), encoded by CylT004176-RA or CylT007147-RA or CylT021558-RA or CylT022801-RA.
- L-Glutamate + 3-(4-Hydroxyphenyl)pyruvate <-> 2-Oxoglutarate + L-Tyrosine in the chloroplast. Tyrosine transaminase, chloroplast (EC 2.6.1.1, 2.6.1.5, 2.6.1.57), encoded by CylT004176-RA or CylT007147-RA or CylT021558-RA or CylT022801-RA.
- 3-(4-Hydroxyphenyl)pyruvate + L-Glutamate <-> 2-Oxoglutarate + L-Tyrosine in the cytosol. Tyrosine transaminase  irreversible (EC 2.6.1.1, 2.6.1.5, 2.6.1.57), encoded by CylT004176-RA or CylT007147-RA or CylT021558-RA or CylT022801-RA.
- 2-Oxoglutarate + L-Phenylalanine <-> L-Glutamate + Phenylpyruvate in the mitochondria. L-Phenylalanine:2-oxoglutarate aminotransferase, mitochondria (EC 2.6.1.1, 2.6.1.5, 2.6.1.57), encoded by CylT004176-RA or CylT007147-RA or CylT021558-RA or CylT022801-RA.
- L-Glutamate + 3-(4-Hydroxyphenyl)pyruvate <-> 2-Oxoglutarate + L-Tyrosine in the mitochondria. Tyrosine transaminase  irreversible  mitochondrial (EC 2.6.1.1, 2.6.1.5, 2.6.1.57), encoded by CylT004176-RA or CylT007147-RA or CylT021558-RA or CylT022801-RA.